Methane metabolism in Marvinbryantia formatexigens DSM 14469
Subsystem of 478749.18 (emmamglass/ProbioticsAndWomensHealth), a genome-scale metabolic model of Marvinbryantia formatexigens DSM 14469. It holds 6 reactions and 14 genes.
The model file names no subsystems; reactions are grouped by the subsystem or pathway that their identifiers have in BiGG, VMH, KEGG or MetaCyc, so a group may be only a fragment of its pathway.
Gene identifiers with a prefix, such as bprs:CK3_24450, appear to be sequence matches in KEGG and can belong to other species.

1. Phosphofructokinase, EC 2.7.1.11
   ATP + D-fructose-6-phosphate <=> D-fructose-1,6-bisphosphate + ADP + H+  (cytosol)
   Genes: bprs:CK3_24450 or sbu:SpiBuddy_0581 or rix:RO1_25700 or rim:ROI_40970

2. Fructose-Bisphosphate Aldolase, Putative, EC 4.1.2.13
   Glycerone-phosphate + Glyceraldehyde3-phosphate <=> D-fructose-1,6-bisphosphate  (cytosol)
   Genes: obj:EIO64_00250 or cbei:LF65_01611 or cct:CC1_13320

3. carbon-monoxide,water:ferredoxin oxidoreductase, EC 1.2.7.4
   CO2 + 3 H+ + Reducedferredoxin <=> H2O + CO + Oxidizedferredoxin  (cytosol)
   Genes: rob:CK5_28700 or ral:Rumal_3736

4. Carbon Monoxide Dehydrogenase/Acetyl-Coa Synthase (Codh/Acs), EC 1.2.7.4, 1.2.99.2, 2.1.1.-
   5-Methyl-H4MPT + CoA + CO => Acetyl-CoA + H+ + H4MPT  (cytosol)
   Genes: bhan:CGC63_07965 or rob:CK5_28660

5. 5,10-methylenetetrahydromethanopterin:glycine hydroxymethyltransferase, EC 2.1.2.-, 2.1.2.1
   H4MPT + L-Serine <=> 5,10-Methylenetetrahydromethanopterin + H2O + Glycine  (cytosol)
   Genes: bpro:PMF13cell1_01759

6. Formate dehydrogenase (NADP+), EC 1.17.1.10, 1.2.1.43
   NADP + Formate => NADPH + CO2  (cytosol)
   Genes: dgi:Desgi_0792 or ddn:DND132_0691

Genes: bpro:PMF13cell1_01759, bprs:CK3_24450, sbu:SpiBuddy_0581, rix:RO1_25700, rim:ROI_40970, obj:EIO64_00250, cbei:LF65_01611, cct:CC1_13320, bhan:CGC63_07965, rob:CK5_28660, rob:CK5_28700, ral:Rumal_3736, dgi:Desgi_0792, ddn:DND132_0691